378_genome (pavan-kumar-s/community_modelling): L-tryptophan degradation X (mammalian, via tryptamine)
Organism: an organism or community that the file does not name
45 reactions and 7 genes.

1. 2,5-dioxopentanoate:NADP+ 5-oxidoreductase, EC 1.2.1.26
   H2O + NADP + 2,5-Dioxopentanoate <-> 2 H+ + 2-Oxoglutarate + NADPH  (cytosol)
   Genes: NODE_1_2214912_2216345

2. Ethanol:NADP+ oxidoreductase, EC 1.1.1.2
   NADP + Ethanol <-> H+ + NADPH + Acetaldehyde  (cytosol)
   Genes: NODE_1_479023_480156 or NODE_1_303411_302272

3. Acetaldehyde:NAD+ oxidoreductase, EC 1.2.1.3, 1.1.1.70
   H2O + NAD + Acetaldehyde -> 2 H+ + NADH + Acetate  (cytosol)
   Genes: NODE_1_2214912_2216345

4. 3-aminopropanal:NAD+ oxidoreductase, EC 1.2.1.19, 1.5.1.35
   2 H+ + NADH + beta-Alanine <-> H2O + NAD + 3-Aminopropanal  (cytosol)
   Genes: NODE_1_2214912_2216345

5. Glycerol:NADP+ oxidoreductase, EC 1.1.1.2
   NADP + Glycerol <-> H+ + NADPH + D-Glyceraldehyde  (cytosol)
   Genes: NODE_1_479023_480156 or NODE_1_303411_302272

6. D-Glyceraldehyde:NAD+ oxidoreductase, EC 1.2.1.3, 1.1.1.70
   H2O + NAD + D-Glyceraldehyde -> 2 H+ + NADH + Glycerate  (cytosol)
   Genes: NODE_1_2214912_2216345

7. 4-Aminobutyraldehyde:NAD+ oxidoreductase, EC 1.2.1.3, 1.1.1.70
   H2O + NADP + 4-Aminobutanal -> 2 H+ + NADPH + GABA  (cytosol)
   Genes: NODE_1_2214912_2216345

8. Tryptamine:oxygen oxidoreductase(deaminating)(flavin-containing), EC 1.4.3.4, 1.4.3.9
   H2O + O2 + Tryptamine -> H2O2 + NH3 + Indoleacetaldehyde  (cytosol)
   Genes: NODE_3_172635_171583 or NODE_4_163817_164890

9. Indole-3-acetaldehyde:NAD+ oxidoreductase, EC 1.2.1.3, 1.1.1.70
   H2O + NAD + Indoleacetaldehyde <-> 2 H+ + NADH + Indoleacetate  (cytosol)
   Genes: NODE_1_2214912_2216345

10. indole-3-ethanol:NADP+ oxidoreductase, EC 1.1.1.2
   NADP + Tryptophol <-> H+ + NADPH + Indoleacetaldehyde  (cytosol)
   Genes: NODE_1_479023_480156 or NODE_1_303411_302272

11. Tyramine:oxygen oxidoreductase(deaminating)(flavin-containing), EC 1.4.3.4, 1.4.3.9
   H2O + O2 + Tyramine -> H2O2 + NH3 + 4-Hydroxyphenylacetaldehyde  (cytosol)
   Genes: NODE_3_172635_171583 or NODE_4_163817_164890

12. Aminoacetone:oxygen oxidoreductase(deaminating)(flavin-containing), EC 1.4.3.4, 1.4.3.9
   H2O + O2 + Aminoacetone -> H2O2 + NH3 + 2-Oxopropanal  (cytosol)
   Genes: NODE_3_172635_171583 or NODE_4_163817_164890

13. 4-[(1R)-2-Amino-1-hydroxyethyl]-1,2-benzenediol:oxygen oxidoreductase(deaminating)(flavin-containing), EC 1.4.3.4, 1.4.3.9
   H2O + O2 + Arterenol -> H2O2 + NH3 + 3,4-Dihydroxymandelaldehyde  (cytosol)
   Genes: NODE_3_172635_171583 or NODE_4_163817_164890

14. 3,4-Dihydroxymandelaldehyde:NAD+ oxidoreductase, EC 1.2.1.3, 1.1.1.70
   H2O + NAD + 3,4-Dihydroxymandelaldehyde <-> 2 H+ + NADH + Dihydroxymandelic acid  (cytosol)
   Genes: NODE_1_2214912_2216345

15. 4-aminobutanal:NAD+ 1-oxidoreductase, EC 1.2.1.19, 1.5.1.35
   H2O + NAD + 4-Aminobutanal -> 2 H+ + NADH + GABA  (cytosol)
   Genes: NODE_1_2214912_2216345

16. Phenethylamine:oxygen oxidoreductase (deaminating), EC 1.4.3.4, 1.4.3.9
   H2O + O2 + Phenethylamine -> H2O2 + NH3 + alpha-Tolualdehyde  (cytosol)
   Genes: NODE_3_172635_171583 or NODE_4_163817_164890

17. 5-Hydroxytryptamine:oxygen oxidoreductase(deaminating)(flavin-containing), EC 1.4.3.4, 1.4.3.9
   H2O + O2 + Serotonin -> H2O2 + NH3 + 5-Hydroxyindoleacetaldehyde  (cytosol)
   Genes: NODE_3_172635_171583 or NODE_4_163817_164890

18. 5-Hydroxyindoleacetaldehyde:NAD+ oxidoreductase, EC 1.2.1.3, 1.1.1.70
   H2O + NAD + 5-Hydroxyindoleacetaldehyde <-> 2 H+ + NADH + 5-Hydroxyindoleacetate  (cytosol)
   Genes: NODE_1_2214912_2216345

19. 4-[(1R)-1-Hydroxy-2-(methylamino)ethyl]-1,2-benzenediol:oxygen oxidoreductase(deaminating)(flavin-containing), EC 1.4.3.4, 1.4.3.9
   H2O + O2 + L-Adrenaline -> H2O2 + 3,4-Dihydroxymandelaldehyde + Methanamine  (cytosol)
   Genes: NODE_3_172635_171583 or NODE_4_163817_164890

20. 2-Propyn-1-al:NAD+ oxidoreductase, EC 1.2.1.3, 1.1.1.70
   H2O + NAD + 2-Propyn-1-al <-> 2 H+ + NADH + Propynoate  (cytosol)
   Genes: NODE_1_2214912_2216345

21. D-Glucuronolactone:NAD+ oxidoreductase, EC 1.2.1.3, 1.1.1.70
   2 H2O + NAD + Glucurone -> 3 H+ + NADH + D-Glucarate  (cytosol)
   Genes: NODE_1_2214912_2216345

22. 4-Trimethylammoniobutanal:NAD+ 1-oxidoreductase, EC 1.2.1.47
   H2O + NAD + 4-Trimethylammoniobutanal <-> 2 H+ + NADH + gamma-butyrobetaine  (cytosol)
   Genes: NODE_1_2214930_2216351

23. (S)-Methylmalonate semialdehyde:NAD+ oxidoreductase, EC 1.2.1.3, 1.1.1.70
   H2O + NAD + 3-Oxo-2-methylpropanoate <-> 2 H+ + NADH + Methylmalonate  (cytosol)
   Genes: NODE_1_2214912_2216345

24. N-Acetylputrescine:oxygen oxidoreductase(deaminating)(flavin-containing), EC 1.4.3.4, 1.4.3.9
   H2O + O2 + N-Acetylputrescine -> H2O2 + NH3 + N4-Acetylaminobutanal  (cytosol)
   Genes: NODE_3_172635_171583 or NODE_4_163817_164890

25. N4-Acetylaminobutanal:NAD+ oxidoreductase, EC 1.2.1.3, 1.1.1.70
   H2O + NAD + N4-Acetylaminobutanal <-> 2 H+ + NADH + 4-Acetamidobutanoate  (cytosol)
   Genes: NODE_1_2214912_2216345

26. Imidazole acetaldehyde:NAD+ oxidoreductase, EC 1.2.1.3, 1.1.1.70
   H2O + NAD + Imidazole acetaldehyde <-> 2 H+ + NADH + 4-Imidazoleacetate  (cytosol)
   Genes: NODE_1_2214912_2216345

27. 4-(2-Aminoethyl)-1,2-benzenediol:oxygen oxidoreductase(deaminating)(flavin-containing), EC 1.4.3.4, 1.4.3.9
   H2O + O2 + Dopamine -> H2O2 + NH3 + Protocatechuatealdehyde  (cytosol)
   Genes: NODE_3_172635_171583 or NODE_4_163817_164890

28. 3,4-Dihydroxyphenylacetaldehyde:NAD+ oxidoreductase, EC 1.2.1.29
   H2O + NAD + Protocatechuatealdehyde <-> 2 H+ + NADH + Homoprotocatechuate  (cytosol)
   Genes: NODE_1_2214897_2216339

29. 3alpha,7alpha-Dihydroxy-5beta-cholestan-26-al:NAD+ oxidoreductase, EC 1.2.1.3, 1.1.1.70
   H2O + NAD + 3alpha,7alpha-Dihydroxy-5beta-cholestan-26-al <-> 2 H+ + NADH + 3alpha,7alpha-Dihydroxy-5beta-cholestanate  (cytosol)
   Genes: NODE_1_2214912_2216345

30. N-Methylhistamine:oxygen oxidoreductase (deaminating) (copper-containing), EC 1.4.3.4, 1.4.3.9
   H2O + O2 + 3-Methylhistamine -> H2O2 + NH3 + Methylimidazoleacetaldehyde  (cytosol)
   Genes: NODE_3_172635_171583 or NODE_4_163817_164890

31. 3-Methoxytyramine:oxygen oxidoreductase (deaminating) (copper-containing), EC 1.4.3.4, 1.4.3.9
   H2O + O2 + 3-Methoxytyramine -> H2O2 + NH3 + 3-Methoxy-4-hydroxyphenylacetaldehyde  (cytosol)
   Genes: NODE_3_172635_171583 or NODE_4_163817_164890

32. L-Normetanephrine:oxygen oxidoreductase (deaminating) (copper-containing), EC 1.4.3.4, 1.4.3.9
   H2O + O2 + L-Normetanephrine -> H2O2 + NH3 + 3-Methoxy-4-hydroxyphenylglycolaldehyde  (cytosol)
   Genes: NODE_3_172635_171583 or NODE_4_163817_164890

33. 3-Methoxy-4-hydroxyphenylglycolaldehyde:NAD+ oxidoreductase, EC 1.2.1.3, 1.1.1.70
   H2O + NAD + 3-Methoxy-4-hydroxyphenylglycolaldehyde <-> 2 H+ + NADH + Vanillylmandelic acid  (cytosol)
   Genes: NODE_1_2214912_2216345

34. L-Metanephrine:oxygen oxidoreductase (deaminating) (flavin-containing), EC 1.4.3.4, 1.4.3.9
   H2O + O2 + L-Metanephrine -> H2O2 + Methanamine + 3-Methoxy-4-hydroxyphenylglycolaldehyde  (cytosol)
   Genes: NODE_3_172635_171583 or NODE_4_163817_164890

35. 3-Hydroxykynurenamine:oxygen oxidoreductase(deaminating)(flavin-containing), EC 1.4.3.4, 1.4.3.9
   O2 + 3-Hydroxykynurenamine -> H2O2 + NH3 + Quinoline-4,8-diol  (cytosol)
   Genes: NODE_3_172635_171583 or NODE_4_163817_164890

36. 5-Hydroxykynurenamine:oxygen oxidoreductase(deaminating)(flavin-containing), EC 1.4.3.4, 1.4.3.9
   O2 + 5-Hydroxykynurenamine -> H2O2 + NH3 + Quinoline-4,6-diol  (cytosol)
   Genes: NODE_3_172635_171583 or NODE_4_163817_164890

37. 6-Hydroxyhexanoate:NADP+ oxidoreductase, EC 1.1.1.2
   NADP + 6-Hydroxyhexanoate <-> H+ + NADPH + 6-Oxohexanoate  (cytosol)
   Genes: NODE_1_479023_480156 or NODE_1_303411_302272

38. Chloroacetaldehyde:NAD+ oxidoreductase, EC 1.2.1.3, 1.1.1.70
   H2O + NAD + 2-Chloroethanal <-> 2 H+ + NADH + Chloroacetic acid  (cytosol)
   Genes: NODE_1_2214912_2216345

39. Aldehyde:NAD+ oxidoreductase, EC 1.2.1.3, 1.1.1.70
   H2O + NAD + Perillaldehyde <-> 2 H+ + NADH + Perillic acid  (cytosol)
   Genes: NODE_1_2214912_2216345

40. 1-octanal dehydrogenase (NAD+), EC 1.2.1.3, 1.1.1.70
   H2O + NAD + octanal <-> 2 H+ + NADH + octanoate  (cytosol)
   Genes: NODE_1_2214912_2216345

41. fatty aldehyde dehydrogenase, EC 1.2.1.3, 1.1.1.70
   H2O + NAD + 1-Octanal <-> 2 H+ + NADH + octanoate  (cytosol)
   Genes: NODE_1_2214912_2216345

42. didemethylcitalopram:oxygen oxidoreductase(deaminating)(flavin-containing), EC 1.4.3.4, 1.4.3.9
   H2O + O2 + Didemethylcitalopram -> H2O2 + NH3 + Citalopram aldehyde  (cytosol)
   Genes: NODE_3_172635_171583 or NODE_4_163817_164890

43. Citalopram:oxygen oxidoreductase(deaminating)(flavin-containing), EC 1.4.3.4, 1.4.3.9
   H2O + O2 + Citalopram -> H2O2 + Citalopram aldehyde + (CH3)2NH  (cytosol)
   Genes: NODE_3_172635_171583 or NODE_4_163817_164890

44. Demethylcitalopram:oxygen oxidoreductase(deaminating)(flavin-containing), EC 1.4.3.4, 1.4.3.9
   H2O + O2 + Demethylcitalopram -> H2O2 + Methanamine + Citalopram aldehyde  (cytosol)
   Genes: NODE_3_172635_171583 or NODE_4_163817_164890

45. 3-Butyn-1-al:NAD+ oxidoreductase, EC 1.2.1.3, 1.1.1.70
   H2O + NAD + 3-Butyn-1-al <-> 2 H+ + NADH + 3-Butynoate  (cytosol)
   Genes: NODE_1_2214912_2216345